One subsystem of Pantoea_sp_A4 (RamanLab/Metabolic-Modelling-of-the-ISS-Microbiome), a genome-scale metabolic model of Pantoea sp. A4: 3 reactions.
The model file names no subsystems; reactions are grouped by the subsystem or pathway that their identifiers have in BiGG, VMH, KEGG or MetaCyc, so a group may be only a fragment of its pathway.

reaction | equation | compartment | EC | gene rule | PMID
rxn03012 | L-2-Amino-6-oxopimelate → H2O + H+ + tetrahydrodipicolinate | cytosol | 3.5.99.- | - | -
UDP-N-acetylmuramoyl-L-alanyl-D-glutamate:(L)-meso-2,6-diaminoheptanedioate gamma-ligase (ADP-forming) | ATP + meso-2,6-Diaminopimelate + UDP-N-acetylmuramoyl-L-alanyl-D-glutamate → Phosphate + ADP + UDP-N-acetylmuramoyl-L-alanyl-D-gamma-glutamyl-meso-2-6-diaminopimelate + H+ | cytosol | 6.3.2.13 | - | -
UDP-N-acetylmuramoyl-L-alanyl-D-glutamyl-meso-2,6-diaminoheptanedioate:D-alanyl-D-alanine ligase(ADP-forming) | ATP + UDP-N-acetylmuramoyl-L-alanyl-D-gamma-glutamyl-meso-2-6-diaminopimelate + Ala-Ala → H+ + Phosphate + ADP + UDP-N-acetylmuramoyl-L-alanyl-D-glutamyl-6-carboxy-L-lysyl-D-alanyl- D-alanine | cytosol | 6.3.2.10, 6.3.2.15 | - | -

Subsystem: Lysine biosynthesis